adenine and adenosine salvage II in an organism or community that the file does not name
Subsystem of filtered-Reactions.tbl (DriesClose/Validation-PaRMMoSaHN), a genome-scale metabolic model of an organism or community that the file does not name. It holds 4 reactions and 2 genes.

- PRPP + Adenine -> PPi + H+ + AMP in the cytosol. AMP:diphosphate phospho-D-ribosyltransferase (EC 2.4.2.7), encoded by BCPNCO_11640 or BCPNCO_16360. KEGG R00190; MetaNetX MNXR95482.
- PRPP + Guanine -> PPi + H+ + GMP in the cytosol. GMP:diphosphate 5-phospho-alpha-D-ribosyltransferase (EC 2.4.2.7), encoded by BCPNCO_11640 or BCPNCO_16360. KEGG R01229; MetaNetX MNXR100409.
- PRPP + 5-Amino-4-imidazolecarboxyamide -> PPi + H+ + AICAR in the cytosol. 1-(5'-Phosphoribosyl)-5-amino-4-imidazolecarboxamide:pyrophosphate phosphoribosyltransferase (EC 2.4.2.7), encoded by BCPNCO_11640. KEGG R04378; MetaNetX MNXR95483.
- PPi + H+ + AICAR <-> PRPP + C04051 in the cytosol. adenine phosphoribosyltransferase (EC 2.4.2.7), encoded by BCPNCO_11640. KEGG R04378; MetaNetX MNXR95483.

Genes: BCPNCO_11640, BCPNCO_16360